One subsystem of SRR9220228.asm1 (Gibbons-Lab/2021_microbiome_course_data), a genome-scale metabolic model of an organism or community that the file does not name: 3 reactions and 1 gene.
The model file names no subsystems; reactions are grouped by the subsystem or pathway that their identifiers have in BiGG, VMH, KEGG or MetaCyc, so a group may be only a fragment of its pathway.

1. 2 aminoethylphosphonate pyruvate transaminase
   2-Aminoethylphosphonate + Pyruvate <=> L-Alanine + Phosphonoacetaldehyde + H+  (cytosol)

2. Phosphonoaldehyde dehydrogenase   NADH
   NADH + O2 + Phosphonoacetaldehyde <=> H2O + NAD+ + Phosphonoacetate  (cytosol)

3. Phosphonoacetate hydrolase
   H2O + Phosphonoacetate => Acetate + Phosphate  (cytosol)
   Genes: k141_496_197

Subsystem: Phosphonate and phosphinate metabolism